One carbon pool by folate in Saccharomyces cerevisiae S288C
Subsystem of tarmod4 (hongzhonglu/AlphaGEM), a genome-scale metabolic model of Saccharomyces cerevisiae S288C. It holds 12 reactions and 11 genes.

- 5,10-methylenetetrahydrofolate + H+ + NADPH → 5-methyltetrahydrofolate + NADP(+) in the cytosol. 5,10-methylenetetrahydrofolate reductase (NADPH) (EC 1.5.1.20), encoded by Q10258 or O74927. PMID 21623372. model.S(601,63) curated (PR #222)
- 5,10-methylenetetrahydrofolate + NADP(+) ⇌ 5,10-methenyl-THF + NADPH in the cytosol. methylenetetrahydrofolate dehydrogenase (NADP) (EC 1.5.1.5, 3.5.4.9, 6.3.4.3), encoded by O43007 or Q8WZJ7.
- 5,10-methenyl-THF + H2O ⇌ 10-formyl-THF + H+ in the cytosol. methenyltetrahydrofolate cyclohydrolase (EC 1.5.1.5, 3.5.4.9, 6.3.4.3), encoded by O43007 or Q8WZJ7.
- 5-formyltetrahydrofolic acid + ATP → 5,10-methenyl-THF + ADP + phosphate in the cytosol. 5-formethyltetrahydrofolate cyclo-ligase (EC 6.3.3.2), encoded by Q9P7W2.
- ATP + formate + THF → 10-formyl-THF + ADP + phosphate in the cytosol. formate-tetrahydrofolate ligase (EC 1.5.1.5, 3.5.4.9, 6.3.4.3), encoded by O43007 or Q8WZJ7. PMID 10871621, 1916088, 8852837.
- ATP + formate + THF ⇌ 10-formyl-THF + ADP + phosphate in the mitochondrion. formate-tetrahydrofolate ligase (EC 1.5.1.5, 3.5.4.9, 6.3.4.3), encoded by O43007 or Q8WZJ7. PMID 10871621, 1916088, 8852837.
- 5,10-methenyl-THF + H2O ⇌ 10-formyl-THF + H+ in the mitochondrion. methenyltetrahydrifikate cyclohydrolase (EC 1.5.1.5, 3.5.4.9, 6.3.4.3), encoded by O43007 or Q8WZJ7.
- 5,10-methylenetetrahydrofolate + NAD → 5,10-methenyl-THF + NADH in the cytosol. methylenetetrahydrofolate dehydrogenase (NAD) (EC 1.5.1.15), encoded by Q9P786.
- 5,10-methylenetetrahydrofolate + NADP(+) ⇌ 5,10-methenyl-THF + NADPH in the mitochondrion. methylenetetrahydrofolate dehydrogenase (NADP) (EC 1.5.1.5, 3.5.4.9, 6.3.4.3), encoded by O43007 or Q8WZJ7. PMID 10871621, 1916088, 8852837.
- 5,10-methenyl-THF + H2O → 5-formyltetrahydrofolic acid + H+ in the mitochondrion. tetrahydrofolate aminomethyltransferase (EC 1.4.4.2, 1.8.1.4, 2.1.2.10), encoded by (Q9HDV9 and O14110 and P78965 and Q09785) or (Q9HDV9 and O14110 and O00087 and Q09785).
- 5-formyltetrahydrofolic acid + ATP → 5,10-methenyl-THF + ADP + phosphate in the mitochondrion. 5-formethyltetrahydrofolate cyclo-ligase, encoded by Q9P7W2.
- 5-formyltetrahydrofolic acid + ATP + H2O → 10-formyl-THF + ADP + H+ + phosphate in the cytosol. 5-formyltetrahydrofolate:10-formyltetrahydrofolate isomerase, encoded by Q9P7W2.

Genes: Q10258, O74927, Q9P7W2, O43007, Q8WZJ7, Q9P786, Q9HDV9, O14110, P78965, Q09785, O00087